No description (dengxiao01/model_contorl): Reactions with no subsystem
Organism: Coxiella burnetii RSA 493
87 reactions and 92 genes.

1. mnxr165396, EC 6.1.1.1
   tRNA(Tyr) + ATP + L-tyrosine ⇌ diphosphate + AMP + L-Tyrosyl-tRNA(Tyr)  (generic compartment 1)
   Genes: tyrS;CBU_0181

2. mnxr165397, EC 1.3.1.9
   a (2E)-enoyl-[ACP] + NADH ⇌ a 2,3-saturated acyl-[ACP] + NAD(+)  (generic compartment 1)
   Genes: fabV;CBU_0270

3. mnxr165416, EC 2.7.7.56
   tRNA(n) + a ribonucleoside 5'-diphosphate ⇌ tRNA(n+1) + phosphate  (generic compartment 1)
   Genes: rph;CBU_0299

4. mnxr165425, EC 6.1.1.9
   tRNA(Val) + L-valine + ATP ⇌ diphosphate + AMP + L-Valyl-tRNA(Val)  (generic compartment 1)
   Genes: valS;CBU_0808

5. mnxr165442, EC 6.1.1.5
   tRNA(Ile) + ATP + L-isoleucine ⇌ diphosphate + AMP + L-Isoleucyl-tRNA(Ile)  (generic compartment 1)
   Genes: ileS;CBU_0396

6. mnxr165482, EC 6.1.1.4
   tRNA(Leu) + L-leucine + ATP ⇌ diphosphate + AMP + L-Leucyl-tRNA(Leu)  (generic compartment 1)
   Genes: leuS;CBU_0559

7. mnxr165490, EC 5.3.1.9
   aldehydo-D-glucose 6-phosphate ⇌ keto-D-fructose 6-phosphate  (generic compartment 1)
   Genes: pgi;CBU_0848

8. mnxr165509, EC 2.3.1.180
   3-oxobutanoyl-[ACP] + CO2 + CoA ⇌ acetyl-CoA + carboxyacetyl-[acyl-carrier protein]  (generic compartment 1)
   Genes: fabH;CBU_0493

9. mnxr170349, EC 2.1.3.15
   N(6)-biotinyl-L-lysyl-[protein] + malonyl-CoA ⇌ N(6)-carboxybiotinyl-L-lysyl-[protein] + acetyl-CoA  (generic compartment 1)
   Genes: accA;CBU_1510 or accD;CBU_0893

10. mnxr165851, EC 2.1.1.197
   malonyl-[ACP] methyl ester + S-adenosyl-L-homocysteine ⇌ (S)-S-adenosyl-L-methionine + carboxyacetyl-[acyl-carrier protein]  (generic compartment 1)
   Genes: bioC1;CBU_0467 or bioC2;CBU_1004

11. mnxr165815, EC 2.8.1.8
   2 oxidized [2Fe-2S]-[ferredoxin] + [[Fe-S] cluster scaffold protein carrying a second [4Fe-4S](2+) cluster] + N(6)-octanoyl-L-lysyl-[protein] + 2 (S)-S-adenosyl-L-methionine ⇌ 2 reduced [2Fe-2S]-[ferredoxin] + (R)-N(6)-dihydrolipoyl-L-lysyl-[protein] + [[Fe-S] cluster scaffold protein] + 2 5'-deoxyadenosine + 2 hydrogen sulfide + 4 Fe(3+) + 2 L-methionine  (generic compartment 1)
   Genes: lipA;CBU_1266

12. mnxr166186, EC 2.8.1.6
   (4R,5S)-dethiobiotin + 2 reduced [2Fe-2S]-[ferredoxin] + [sulfur carrier]-SH + 2 (S)-S-adenosyl-L-methionine ⇌ 2 oxidized [2Fe-2S]-[ferredoxin] + [sulfur carrier]-H + 2 5'-deoxyadenosine + biotin + 2 L-methionine  (generic compartment 1)
   Genes: bioB;CBU_1007

13. mnxr166331, EC 2.8.1.4
   2 oxidized [2Fe-2S]-[ferredoxin] + [ThiI sulfur-carrier protein]-L-cysteine + a 4-thiouridine in tRNA + diphosphate + AMP ⇌ 2 reduced [2Fe-2S]-[ferredoxin] + [ThiI sulfur-carrier protein]-S-sulfanyl-L-cysteine + a uridine in tRNA + ATP  (generic compartment 1)
   Genes: thiI;CBU_1181

14. mnxr168241, EC 2.1.1.192
   2 oxidized [2Fe-2S]-[ferredoxin] + 2-methyladenosine(2503) in 23S rRNA + S-adenosyl-L-homocysteine + 5'-deoxyadenosine + L-methionine ⇌ 2 reduced [2Fe-2S]-[ferredoxin] + adenosine(2503) in 23S rRNA + 2 (S)-S-adenosyl-L-methionine  (generic compartment 1)
   Genes: rlmN;CBU_1252

15. mnxr168323, EC 2.1.1.192
   2 oxidized [2Fe-2S]-[ferredoxin] + 2-methyladenosine(37) in tRNA + S-adenosyl-L-homocysteine + 5'-deoxyadenosine + L-methionine ⇌ 2 reduced [2Fe-2S]-[ferredoxin] + adenosine(37) in tRNA + 2 (S)-S-adenosyl-L-methionine  (generic compartment 1)
   Genes: rlmN;CBU_1252

16. mnxr166489, EC 2.5.1.75
   adenosine(37) in tRNA + dimethylallyl diphosphate ⇌ N(6)-dimethylallyladenosine(37) in tRNA + diphosphate  (generic compartment 1)
   Genes: miaA;CBU_1082

17. mnxr167258, EC 2.8.4.3
   N(6)-dimethylallyladenosine(37) in tRNA + [sulfur carrier]-SH + 2 (S)-S-adenosyl-L-methionine + AH2 ⇌ 2-methylsulfanyl-N(6)-dimethylallyladenosine(37) in tRNA + [sulfur carrier]-H + S-adenosyl-L-homocysteine + 5'-deoxyadenosine + A + L-methionine  (generic compartment 1)
   Genes: miaB;CBU_0569

18. mnxr166032, EC 2.1.1.182
   adenosine(1518)/adenosine(1519) in 16S rRNA + 4 (S)-S-adenosyl-L-methionine ⇌ N(6)-dimethyladenosine(1518)/N(6)-dimethyladenosine(1519) in 16S rRNA + 4 S-adenosyl-L-homocysteine  (generic compartment 1)
   Genes: rsmA;ksgA;CBU_1982

19. mnxr166326, EC 2.1.1.185
   guanosine(2251) in 23S rRNA + (S)-S-adenosyl-L-methionine ⇌ 2'-O-methylguanosine(2251) in 23S rRNA + S-adenosyl-L-homocysteine  (generic compartment 1)
   Genes: rlmB;CBU_0986

20. mnxr166539, EC 2.1.1.201
   a 2-methoxy-6-all-trans-polyprenyl-1,4-benzoquinol + (S)-S-adenosyl-L-methionine ⇌ a 6-methoxy-3-methyl-2-all-trans-polyprenyl-1,4-benzoquinol + S-adenosyl-L-homocysteine  (generic compartment 1)
   Genes: ubiE;CBU_2017

21. mnxr169580, EC 1.14.99.60
   a 6-methoxy-3-methyl-2-all-trans-polyprenyl-1,4-benzoquinol + AH2 + O2 ⇌ a 3-demethylubiquinol + A + H2O  (generic compartment 1)
   Genes: coq7;CBU_1870

22. mnxr168505, EC 2.1.1.64
   a 3-demethylubiquinol + (S)-S-adenosyl-L-methionine ⇌ a ubiquinol + S-adenosyl-L-homocysteine  (generic compartment 1)
   Genes: ubiG;CBU_0350

23. mnxr166710, EC 2.1.1.222
   a 3-(all-trans-polyprenyl)benzene-1,2-diol + (S)-S-adenosyl-L-methionine ⇌ a 2-methoxy-6-(all-trans-polyprenyl)phenol + S-adenosyl-L-homocysteine  (generic compartment 1)
   Genes: ubiG;CBU_0350

24. mnxr167225, EC 2.1.1.228
   guanosine(37) in tRNA + (S)-S-adenosyl-L-methionine ⇌ N(1)-methylguanosine(37) in tRNA + S-adenosyl-L-homocysteine  (generic compartment 1)
   Genes: trmD;CBU_0443

25. mnxr168197, EC 2.1.1.163
   a menaquinol + S-adenosyl-L-homocysteine ⇌ a 2-demethylmenaquinol + (S)-S-adenosyl-L-methionine  (generic compartment 1)
   Genes: ubiE;CBU_2017

26. mnxr166753, EC 2.4.99.17
   7-aminomethyl-7-carbaguanosine(34) in tRNA + (S)-S-adenosyl-L-methionine ⇌ epoxyqueuosine(34) in tRNA + adenine + L-methionine  (generic compartment 1)
   Genes: queA;CBU_1201

27. mnxr165600, EC 6.1.1.10
   tRNA(Met) + ATP + L-methionine ⇌ diphosphate + AMP + L-Methionyl-tRNA (Met)  (generic compartment 1)
   Genes: metG;CBU_1695

28. mnxr168209, EC 2.1.1.166
   uridine(2552) in 23S rRNA + (S)-S-adenosyl-L-methionine ⇌ 2'-O-methyluridine(2552) in 23S rRNA + S-adenosyl-L-homocysteine  (generic compartment 1)
   Genes: rlmE;ftsJ;rrmJ;CBU_1353

29. mnxr168212, EC 2.1.1.170
   guanosine(527) in 16S rRNA + (S)-S-adenosyl-L-methionine ⇌ N(7)-methylguanosine(527) in 16S rRNA + S-adenosyl-L-homocysteine  (generic compartment 1)
   Genes: rsmG;gidB;CBU_1925

30. mnxr168216, EC 2.1.1.176
   5-methylcytidine(967) in 16S rRNA + S-adenosyl-L-homocysteine ⇌ cytidine(967) in 16S rRNA + (S)-S-adenosyl-L-methionine  (generic compartment 1)
   Genes: rsmB;rrmB;sun;CBU_1915

31. mnxr168236, EC 2.1.1.297
   L-glutaminyl-[peptide chain release factor] + (S)-S-adenosyl-L-methionine ⇌ N(5)-methyl-L-glutaminyl-[peptide chain release factor] + S-adenosyl-L-homocysteine  (generic compartment 1)
   Genes: prmC;hemK;CBU_1964

32. mnxr168244, EC 2.1.1.199
   cytidine(1402) in 16S rRNA + (S)-S-adenosyl-L-methionine ⇌ N(4)-methylcytidine(1402) in 16S rRNA + S-adenosyl-L-homocysteine  (generic compartment 1)
   Genes: rsmH;mraW;CBU_0116

33. mnxr168297, EC 2.1.1.242
   guanosine(1516) in 16S rRNA + (S)-S-adenosyl-L-methionine ⇌ N(2)-methylguanosine(1516) in 16S rRNA + S-adenosyl-L-homocysteine  (generic compartment 1)
   Genes: rsmJ;CBU_1876

34. mnxr168324
   S-sulfanyl-L-cysteinyl-[cysteine desulfurase] + [sulfur-carrier protein ThiS]-C-terminal Gly-Gly-AMP + AH2 ⇌ L-cysteinyl-[cysteine desulfurase] + [sulfur-carrier protein ThiS]-C-terminal Gly-NH-CH2-C(O)SH + A + AMP  (generic compartment 1)
   Genes: thiI;CBU_1181

35. mnxr166478, EC 2.8.1.10
   [sulfur-carrier protein ThiS]-C-terminal Gly-NH-CH2-C(O)SH + 2-iminoacetate + 1-deoxy-D-xylulose 5-phosphate ⇌ [sulfur-carrier protein ThiS]-C-terminal Gly-Gly + 2-[(2R,5Z)-2-carboxy-4-methylthiazol-5(2H)-ylidene]ethyl phosphate + 2 H2O  (generic compartment 1)
   Genes: thiG;CBU_0333

36. mnxr168982, EC 2.8.1.13
   L-cysteinyl-[protein] + 2-thiouridine(34) in tRNA + diphosphate + A + AMP ⇌ S-sulfanyl-L-cysteinyl-[protein] + uridine(34) in tRNA + AH2 + ATP  (generic compartment 1)
   Genes: mnmA;trmU;CBU_1147

37. mnxr167256, EC 2.3.1.234
   adenosine(37) in tRNA + L-threonylcarbamoyladenylate ⇌ N(6)-L-threonylcarbamoyladenosine(37) in tRNA + AMP  (generic compartment 1)
   Genes: tsaD;gcp;CBU_1240

38. mnxr165842, EC 2.1.2.10
   (R)-N(6)-dihydrolipoyl-L-lysyl-[protein] + (6R)-5,10-methylene-5,6,7,8-tetrahydrofolate + NH4(+) ⇌ (R)-N(6)-(S(8)-aminomethyldihydrolipoyl)-L-lysyl-[protein] + (6S)-5,6,7,8-tetrahydrofolate  (generic compartment 1)
   Genes: gcvT;CBU_1716

39. mnxr166347, EC 2.1.2.9
   N-formyl-L-methionyl-tRNA(fMet) + (6S)-5,6,7,8-tetrahydrofolate ⇌ L-methionyl-tRNA(fMet) + (6S)-10-formyltetrahydrofolate  (generic compartment 1)
   Genes: fmt;CBU_1997

40. mnxr166239, EC 2.3.1.41
   a fatty acyl-[ACP] + carboxyacetyl-[acyl-carrier protein] ⇌ holo-[ACP] + a 3-oxoacyl-[ACP] + CO2  (generic compartment 1)
   Genes: fabF;CBU_0497

41. mnxr165895, EC 2.3.1.181
   octanoyl-[ACP] + L-lysyl-[protein] ⇌ holo-[ACP] + N(6)-octanoyl-L-lysyl-[protein]  (generic compartment 1)
   Genes: lipB;CBU_1265

42. mnxr168153, EC 2.3.1.274
   a fatty acyl-[ACP] + phosphate ⇌ holo-[ACP] + an acyl phosphate  (generic compartment 1)
   Genes: plsX;CBU_0492

43. mnxr170150
   holo-[ACP] + a UDP-2-N,3-O-bis[(3R)-3-hydroxyacyl]-alpha-D-glucosamine ⇌ a (3R)-hydroxyacyl-[ACP] + a UDP-3-O-[(3R)-3-hydroxyacyl]-alpha-D-glucosamine  (generic compartment 1)
   Genes: lpxD;CBU_0613

44. mnxr165582, EC 4.2.1.59
   a (2E)-enoyl-[ACP] + H2O ⇌ a (3R)-hydroxyacyl-[ACP]  (generic compartment 1)
   Genes: fabZ;CBU_0614

45. mnxr170414, EC 2.3.1.179
   (9Z)-hexadecenoyl-[ACP] + carboxyacetyl-[acyl-carrier protein] ⇌ 3-oxo-(11Z)-octadecenoyl-[ACP] + holo-[ACP] + CO2  (generic compartment 1)
   Genes: fabF;CBU_0497

46. mnxr165696, EC 3.6.1.7
   an acyl phosphate + H2O ⇌ a carboxylate + phosphate  (generic compartment 1)
   Genes: acyP;CBU_1995

47. mnxr165515, EC 1.2.4.2
   [dihydrolipoyllysine-residue succinyltransferase]-(R)-N(6)-lipoyl-L-lysine + 2-oxoglutarate ⇌ [dihydrolipoyllysine-residue succinyltransferase]-(R)-N(6)-(S(8)-succinyldihydrolipoyl)-L-lysine + CO2  (generic compartment 1)
   Genes: sucA;CBU_1399

48. mnxr165522, EC 6.1.1.11
   tRNA(Ser) + ATP + L-serine ⇌ L-seryl-tRNA(Ser) + diphosphate + AMP  (generic compartment 1)
   Genes: serS;CBU_1188

49. mnxr165528, EC 1.2.1.70
   tRNA(Glu) + (S)-4-amino-5-oxopentanoate + NADP(+) ⇌ L-Glutamyl-tRNA(Glu) + NADPH  (generic compartment 1)
   Genes: hemA;CBU_1966

50. mnxr166281, EC 6.1.1.17
   tRNA(Glu) + ATP + L-glutamate ⇌ diphosphate + AMP + L-Glutamyl-tRNA(Glu)  (generic compartment 1)
   Genes: gltX1;gltX-1;CBU_0205 or gltX2;gltX-2;CBU_1488

51. mnxr165537, EC 6.1.1.7
   tRNA(Ala) + L-alanine + ATP ⇌ diphosphate + AMP + L-Alanyl-tRNA(Ala)  (generic compartment 1)
   Genes: alaS;CBU_1052

52. mnxr165659, EC 6.1.1.15
   tRNA(Pro) + L-proline + ATP ⇌ diphosphate + AMP + L-Prolyl-tRNA(Pro)  (generic compartment 1)
   Genes: proS;CBU_0081

53. mnxr165664, EC 2.7.7.72
   a tRNA precursor + 2 CTP + ATP ⇌ a tRNA with a 3' CCA end + 3 diphosphate  (generic compartment 1)
   Genes: cca;CBU_1827

54. mnxr165672, EC 6.3.5.6
   L-aspartyl-tRNA(Asn) + L-glutamine + ATP + H2O ⇌ ADP + L-glutamate + L-Asparaginyl-tRNA(Asn) + phosphate  (generic compartment 1)
   Genes: gatB;CBU_1475

55. mnxr165884, EC 6.3.5.7
   L-glutamyl-tRNA(Gln) + L-glutamine + ATP + H2O ⇌ ADP + L-glutamate + L-Glutaminyl-tRNA(Gln) + phosphate  (generic compartment 1)
   Genes: gatA;CBU_1474 or gatB;CBU_1475

56. mnxr165773, EC 6.1.1.14
   tRNA(Gly) + glycine + ATP ⇌ diphosphate + AMP + Glycyl-tRNA(Gly)  (generic compartment 1)
   Genes: glyQ;CBU_1913 or glyS;CBU_1914

57. mnxr165870, EC 6.1.1.21
   tRNA(His) + L-histidine + ATP ⇌ diphosphate + AMP + L-Histidyl-tRNA(His)  (generic compartment 1)
   Genes: hisS;CBU_1248

58. mnxr165903, EC 6.1.1.16
   tRNA(Cys) + ATP + L-cysteine ⇌ diphosphate + AMP + L-Cysteinyl-tRNA(Cys)  (generic compartment 1)
   Genes: cysS;CBU_1487

59. mnxr165929, EC 2.7.4.6
   ATP + a ribonucleoside 5'-diphosphate ⇌ ADP + a ribonucleoside 5'-triphosphate  (generic compartment 1)
   Genes: ndk;CBU_1258

60. mnxr166137, EC 2.7.7.48, 2.7.7.6
   RNA(n) + a ribonucleoside 5'-triphosphate ⇌ RNA(n+1) + diphosphate  (generic compartment 1)
   Genes: rpoA;CBU_0263 or rpoB;CBU_0231 or rpoC;CBU_0232 or rpoZ;CBU_0302

61. mnxr166188, EC 2.7.7.8
   RNA(n) + a ribonucleoside 5'-diphosphate ⇌ RNA(n+1) + phosphate  (generic compartment 1)
   Genes: pnp;CBU_0852

62. mnxr165930, EC 4.4.1.13
   pyruvate + a thiol + NH4(+) ⇌ an S-substituted L-cysteine + H2O  (generic compartment 1)
   Genes: metC;CBU_2025

63. mnxr165943, EC 6.1.1.23
   tRNA(Asx) + L-aspartate + ATP ⇌ L-aspartyl-tRNA(Asx) + diphosphate + AMP  (generic compartment 1)
   Genes: aspS;CBU_1565

64. mnxr166021, EC 6.1.1.20
   tRNA(Phe) + ATP + L-phenylalanine ⇌ diphosphate + AMP + L-Phenylalanyl-tRNA(Phe)  (generic compartment 1)
   Genes: pheS;CBU_1322 or pheT;CBU_1321

65. mnxr166084, EC 6.1.1.19
   tRNA(Arg) + ATP + L-arginine ⇌ diphosphate + AMP + L-Arginyl-tRNA(Arg)  (generic compartment 1)
   Genes: argS;CBU_2008

66. mnxr166087, EC 1.8.1.9
   [thioredoxin]-dithiol + NADP(+) ⇌ [thioredoxin]-disulfide + NADPH  (generic compartment 1)
   Genes: trxB;CBU_1193

67. mnxr171840, EC 1.11.1.24
   [thioredoxin]-dithiol + a hydroperoxide ⇌ [thioredoxin]-disulfide + a ribonucleoside + H2O  (generic compartment 1)
   Genes: bcp;CBU_0963

68. mnxr171844, EC 1.11.1.28
   (R)-N(6)-lipoyl-L-lysyl-[lipoyl-carrier protein] + a ribonucleoside + H2O ⇌ (R)-N(6)-dihydrolipoyl-L-lysyl-[lipoyl-carrier protein] + a hydroperoxide  (generic compartment 1)
   Genes: ahpD;CBU_1478

69. mnxr166108, EC 6.1.1.6
   L-lysyl-tRNA(Lys) + diphosphate + AMP ⇌ tRNA(Lys) + L-lysine + ATP  (generic compartment 1)
   Genes: lysS;CBU_0430

70. mnxr168393, EC 6.3.4.19
   cytidine(34) in tRNA(Ile2) + L-lysine + ATP ⇌ lysidine(34) in tRNA(Ile2) + diphosphate + AMP  (generic compartment 1)
   Genes: tilS;CBU_1509

71. mnxr166110, EC 4.1.1.65
   a 1,2-diacyl-sn-glycero-3-phospho-L-serine ⇌ a 1,2-diacyl-sn-glycero-3-phosphoethanolamine + CO2  (generic compartment 1)
   Genes: psd;CBU_1826

72. mnxr166276, EC 2.7.7.38
   CTP + 3-deoxy-alpha-D-manno-oct-2-ulosonate ⇌ CMP-3-deoxy-beta-D-manno-octulosonate + diphosphate  (generic compartment 1)
   Genes: kdsB;CBU_0479

73. mnxr166295, EC 2.4.1.129
   [GlcNAc-(1->4)-Mur2Ac(oyl-L-Ala-gamma-D-Glu-L-Lys-D-Ala-D-Ala)](n)-di-trans,octa-cis-undecaprenyl diphosphate + beta-D-GlcNAc-(1->4)-Mur2Ac(oyl-L-Ala-gamma-D-Glu-L-Lys-D-Ala-D-Ala)-di-trans,octa-cis-undecaprenyl diphosphate ⇌ [GlcNAc-(1->4)-Mur2Ac(oyl-L-Ala-gamma-D-Glu-L-Lys-D-Ala-D-Ala)](n+1)-di-trans-octa-cis-undecaprenyl diphosphate + di-trans,octa-cis-undecaprenyl diphosphate  (generic compartment 1)
   Genes: ftsW;CBU_0132

74. mnxr166338, EC 1.4.4.2
   N(6)-lipoyl-L-lysyl-[glycine-cleavage complex H protein] + glycine ⇌ (R)-N(6)-(S(8)-aminomethyldihydrolipoyl)-L-lysyl-[glycine-cleavage complex H protein] + CO2  (generic compartment 1)
   Genes: gcvPA;CBU_1714 or gcvPB;CBU_1713

75. mnxr166349, EC 3.5.1.88
   N-terminal N-formyl-L-methionyl-[peptide] + H2O ⇌ N-terminal L-methionyl-[peptide] + formate  (generic compartment 1)
   Genes: def1;CBU_0993 or def2;CBU_1879

76. mnxr166363, EC 6.1.1.3
   tRNA(Thr) + L-threonine + ATP ⇌ diphosphate + AMP + L-Threonyl-tRNA(Thr)  (generic compartment 1)
   Genes: thrS;CBU_1326

77. mnxr166461, EC 2.5.1.78
   6,7-dimethyl-8-(1-D-ribityl)lumazine + H(+) + phosphate + 2 H2O ⇌ (2S)-2-hydroxy-3-oxobutyl phosphate + 5-amino-6-(D-ribitylamino)uracil  (generic compartment 1)
   Genes: ribH;CBU_0648

78. mnxr166509, EC 5.3.1.28
   D-glycero-alpha-D-manno-heptose 7-phosphate + D-glycero-beta-D-manno-heptose 7-phosphate ⇌ 2 D-sedoheptulose 7-phosphate  (generic compartment 1)
   Genes: gmhA;CBU_1743

79. mnxr168179, EC 5.4.99.25
   uridine(55) in tRNA ⇌ pseudouridine(55) in tRNA  (generic compartment 1)
   Genes: truB;CBU_1430

80. mnxr168189, EC 6.1.1.11
   tRNA(Sec) + ATP + L-serine ⇌ L-seryl-tRNA(Sec) + diphosphate + AMP  (generic compartment 1)
   Genes: serS;CBU_1188

81. mnxr168549, EC 2.7.4.6
   ATP + a 2'-deoxyribonucleoside 5'-diphosphate ⇌ ADP + a 2'-deoxyribonucleoside 5'-triphosphate  (generic compartment 1)
   Genes: ndk;CBU_1258

82. mnxr169169, EC 2.3.1.269
   N-terminal S-1,2-diacyl-sn-glyceryl-L-cysteinyl-[lipoprotein] + a glycerophospholipid ⇌ N-acyl-S-1,2-diacyl-sn-glyceryl-L-cysteinyl-[lipoprotein] + a 2-acyl-sn-glycero-3-phospholipid  (generic compartment 1)
   Genes: lnt;CBU_0564

83. mnxr170284, EC 3.1.1.29
   tRNA + an N-acyl-L-amino acid ⇌ N-acyl-L-alpha-aminoacyl-tRNA + H2O  (generic compartment 1)
   Genes: pth;CBU_1841

84. mnxr170772, EC 2.5.1.145
   L-cysteinyl-[prolipoprotein] + 1,2-diacyl-sn-glycero-3-phospho-(1'-sn-glycerol) ⇌ S-1,2-diacyl-sn-glyceryl-L-cysteinyl-[prolipoprotein] + sn-glycerol 1-phosphate  (generic compartment 1)
   Genes: lgt;CBU_1549

85. reac80699395
   [protein]-peptidylproline (omega=0) ⇌ [protein]-peptidylproline (omega=180)  (generic compartment 1)
   Genes: mip;CBU_0630 or tig;CBU_0737

86. mnxr166633, EC 1.3.5.2
   orotate + a quinol ⇌ (S)-dihydroorotate + a quinone  (generic compartment 1)
   Genes: pyrD;CBU_0971

87. mnxr167828, EC 1.3.5.1, 1.3.5.4
   succinate + a quinone ⇌ a quinol + fumarate  (generic compartment 1)
   Genes: sdhA;CBU_1401 or sdhB;CBU_1400